Transport in an organism or community that the file does not name
Subsystem of SRR9275062.asm1 (Gibbons-Lab/2021_microbiome_course_data), a genome-scale metabolic model of an organism or community that the file does not name. It holds 125 reactions and 87 genes.
The model file names no subsystems; reactions are grouped by the subsystem or pathway that their identifiers have in BiGG, VMH, KEGG or MetaCyc, so a group may be only a fragment of its pathway.

- 3 AMP [extracellular space] + H+ [extracellular space] -> 3 AMP [cytosol] + H+ [cytosol]. 3  AMP transport inout via proton symport, no gene assigned.
- 3 CMP [extracellular space] + H+ [extracellular space] -> 3 CMP [cytosol] + H+ [cytosol]. 3  CMP transport in via proton symport, no gene assigned.
- 3 methylbutanoic acid [cytosol] + H+ [cytosol] <-> 3 methylbutanoic acid [extracellular space] + H+ [extracellular space]. 3 methylbutanoic acid transport H symport, no gene assigned.
- 3 UMP [extracellular space] + H+ [extracellular space] -> 3 UMP [cytosol] + H+ [cytosol]. 3  UMP transport in via proton symport, no gene assigned.
- Trans 4 Hydroxy L proline [extracellular space] <-> Trans 4 Hydroxy L proline [cytosol]. Trans-4-Hydroxy-L-proline transport (transport mechanism unknown - evidence from biolog data), no gene assigned.
- 5-Methylthio-D-ribose [extracellular space] + H+ [extracellular space] -> 5-Methylthio-D-ribose [cytosol] + H+ [cytosol]. 5 Methylthio D ribose transport inout via proton symport, no gene assigned.
- L-Alanine [extracellular space] + ATP [cytosol] + H2O [cytosol] -> ADP [cytosol] + L-Alanine [cytosol] + H+ [cytosol] + Phosphate [cytosol]. L-alanine transport via ABC system, encoded by k141_0_60 or k141_147_7 or k141_56_8 or k141_96_146.
- L-Arabinose [extracellular space] + H+ [extracellular space] -> L-Arabinose [cytosol] + H+ [cytosol]. L-arabinose transport via proton symport, encoded by k141_138_11 or k141_15_47.
- L-Asparagine [extracellular space] + H+ [extracellular space] -> L-Asparagine [cytosol] + H+ [cytosol]. L asparagine reversible transport via proton symport, encoded by k141_92_61.
- Arsenate [cytosol] -> Arsenate [extracellular space]. Arsenate transporter, no gene assigned.
- L-Aspartate [extracellular space] + ATP [cytosol] + H2O [cytosol] -> ADP [cytosol] + L-Aspartate [cytosol] + H+ [cytosol] + Phosphate [cytosol]. L-aspartate transport via ABC system (EC 3.6.3.21), encoded by k141_0_60 or k141_147_7 or k141_76_22 or k141_96_146.
- L-Aspartate [extracellular space] + H+ [extracellular space] -> L-Aspartate [cytosol] + H+ [cytosol]. L aspartate reversible transport via proton symport, encoded by k141_92_61.
- ATP [cytosol] + Biotin [extracellular space] + H2O [cytosol] -> ADP [cytosol] + Biotin [cytosol] + H+ [cytosol] + Phosphate [cytosol]. Biotin ABC transporter, encoded by k141_121_95 and k141_86_206.
- ATP [cytosol] + Calcium [cytosol] + H2O [cytosol] -> ADP [cytosol] + Calcium [extracellular space] + H+ [cytosol] + Phosphate [cytosol]. Calcium efflux  via ABC system (EC 3.6.3.8), encoded by k141_49_120.
- 2 Ferrocytochrome c C42H53FeN8O6S2 [cytosol] + Hydrogen peroxide [periplasm] -> 2 Ferricytochrome c C42H52FeN8O6S2 [cytosol] + 2 H2O [periplasm]. Cytochrome c peroxidase, no gene assigned.
- ATP [cytosol] + Cadmium [cytosol] + H2O [cytosol] -> ADP [cytosol] + Cadmium [extracellular space] + H+ [cytosol] + Phosphate [cytosol]. Cadmium transport out via ABC system (EC 3.6.3.3, 3.6.3.46), encoded by k141_44_71 or k141_6_4.
- ATP [cytosol] + Choline sulfate [extracellular space] + H2O [cytosol] -> ADP [cytosol] + Choline sulfate [cytosol] + H+ [cytosol] + Phosphate [cytosol]. Choline sulfate transport in via ABC system, encoded by k141_21_42.
- Chromate [cytosol] + H+ [extracellular space] -> Chromate [extracellular space] + H+ [cytosol]. Chromate transport out via proton antiport, encoded by k141_98_20.
- Cytosine [extracellular space] + H+ [extracellular space] -> Cytosine [cytosol] + H+ [cytosol]. Cytosine transport in via proton symport, no gene assigned.
- Cys Gly [extracellular space] + H+ [extracellular space] -> Cys Gly [cytosol] + H+ [cytosol]. Cys Gly transport in via symport, no gene assigned.
- ATP [cytosol] + L-Cysteine [extracellular space] + H2O [cytosol] -> ADP [cytosol] + L-Cysteine [cytosol] + H+ [cytosol] + Phosphate [cytosol]. L-cysteine transport via ABC system (EC 3.6.3.21), encoded by k141_0_60 or k141_147_7 or k141_76_22 or k141_96_146.
- Chloride [extracellular space] <-> Chloride [cytosol]. Major Facilitator(MFS) TCDB:2.A.1.14.6, encoded by k141_138_22.
- D-Alanine [extracellular space] + H+ [extracellular space] -> D-Alanine [cytosol] + H+ [cytosol]. D-alanine transport via proton symport, encoded by k141_0_8.
- Dodecanoate (n-C12:0) [periplasm] + H+ [periplasm] -> Dodecanoate (n-C12:0) [cytosol] + H+ [cytosol]. Dodecanoate transport via proton symport, no gene assigned.
- 5'-deoxyribose [cytosol] -> 5'-deoxyribose [extracellular space]. 5-Deoxy-D-ribose transport by diffusion, no gene assigned.
- H+ [extracellular space] + D-Serine [extracellular space] -> H+ [cytosol] + D-Serine [cytosol]. D-serine transport via proton symport, encoded by k141_0_8.
- 1-deoxy-D-xylulose [extracellular space] <-> 1-deoxy-D-xylulose [periplasm]. 1-deoxy-d-xyluose transport, no gene assigned.
- ATP [cytosol] + Fe2+ [extracellular space] + H2O [cytosol] -> ADP [cytosol] + Fe2+ [cytosol] + H+ [cytosol] + Phosphate [cytosol]. Iron (II) transport via ABC system, encoded by k141_46_3 or k141_9_7.
- ATP [cytosol] + Iron (Fe3+) [extracellular space] + H2O [cytosol] -> ADP [cytosol] + Iron (Fe3+) [cytosol] + H+ [cytosol] + Phosphate [cytosol]. Iron (III) transport via ABC system (EC 3.6.3.30), encoded by k141_0_38 or k141_0_39 or k141_104_220 or k141_93_13 or k141_9_7 or (k141_0_38 and k141_9_7).
- ATP [cytosol] + 2 Citrate [extracellular space] + Iron (Fe3+) [extracellular space] + H2O [cytosol] -> ADP [cytosol] + 2 Citrate [cytosol] + Iron (Fe3+) [cytosol] + H+ [cytosol] + Phosphate [cytosol]. Iron  III  dicitrate transport via ABC system, encoded by k141_0_39 or k141_46_55 or k141_75_21 or k141_92_2 or (k141_0_39 and k141_9_6) or (k141_46_55 and k141_9_6) or (k141_63_4 and k141_9_6).
- D-Fructose [periplasm] + H+ [periplasm] -> D-Fructose [cytosol] + H+ [cytosol]. D-fructose transport in via proton symport (periplasm), encoded by k141_15_47.
- D Galactarate [extracellular space] + H+ [extracellular space] -> D Galactarate [cytosol] + H+ [cytosol]. Galactarate transport in via proton symport, encoded by k141_22_121.
- ATP [cytosol] + Galactomannan(n=4 repeat units mannose, alpha-1,4 man) [extracellular space] + H2O [cytosol] -> ADP [cytosol] + Galactomannan(n=4 repeat units mannose, alpha-1,4 man) [cytosol] + H+ [cytosol] + Phosphate [cytosol]. Galactomannan transport via ABC system, encoded by k141_56_6.
- ATP [cytosol] + Galactomannan(n=6 repeat units mannose, alpha-1,4 man) [extracellular space] + H2O [cytosol] -> ADP [cytosol] + Galactomannan(n=6 repeat units mannose, alpha-1,4 man) [cytosol] + H+ [cytosol] + Phosphate [cytosol]. Galactomannan transport via ABC system, encoded by k141_56_6.
- Galactitol [extracellular space] + Phosphoenolpyruvate [cytosol] -> Galactitol 1-phosphate [cytosol] + Pyruvate [cytosol]. Galactitol transport via PEP:Pyr PTS, encoded by k141_22_123.
- D-Galacturonate [extracellular space] + H+ [extracellular space] -> D-Galacturonate [cytosol] + H+ [cytosol]. D-galacturonate transport via proton symport, reversible, encoded by k141_22_121.
- D-Galactose [extracellular space] + H+ [extracellular space] -> D-Galactose [cytosol] + H+ [cytosol]. D galactose transport in via proton symport, encoded by k141_15_47 or k141_64_22.
- ATP [cytosol] + Glucomannan (n=4 repeat units, glc beta-1,4 man) [extracellular space] + H2O [cytosol] -> ADP [cytosol] + Glucomannan (n=4 repeat units, glc beta-1,4 man) [cytosol] + H+ [cytosol] + Phosphate [cytosol]. Glucomannan transport via ABC system, encoded by k141_56_6.
- ATP [cytosol] + Glucomannan (n=6 repeat units, glc beta-1,4 man) [extracellular space] + H2O [cytosol] -> ADP [cytosol] + Glucomannan (n=6 repeat units, glc beta-1,4 man) [cytosol] + H+ [cytosol] + Phosphate [cytosol]. Glucomannan transport via ABC system, encoded by k141_56_6.
- D-Glucuronate [extracellular space] + H+ [extracellular space] -> D-Glucuronate [cytosol] + H+ [cytosol]. D-glucuronate transport via proton symport, reversible, encoded by k141_22_121.
- ATP [cytosol] + L-Glutamine [extracellular space] + H2O [cytosol] -> ADP [cytosol] + L-Glutamine [cytosol] + H+ [cytosol] + Phosphate [cytosol]. L-glutamine transport via ABC system (EC 3.6.3.21), encoded by k141_0_60 or k141_101_10 or k141_147_7 or k141_76_22 or k141_96_146.
- ATP [cytosol] + Beta-1,3/1,4-glucan (Barley, n=6, Glc beta1->3,4 Glc) [extracellular space] + H2O [cytosol] -> ADP [cytosol] + Beta-1,3/1,4-glucan (Barley, n=6, Glc beta1->3,4 Glc) [cytosol] + H+ [cytosol] + Phosphate [cytosol]. Glucan transport via ATP transporter, no gene assigned.
- ATP [cytosol] + Beta-1,3/1,4-glucan (Barley, n=4, Glc beta1->3,4 Glc) [extracellular space] + H2O [cytosol] -> ADP [cytosol] + Beta-1,3/1,4-glucan (Barley, n=4, Glc beta1->3,4 Glc) [cytosol] + H+ [cytosol] + Phosphate [cytosol]. Glucan transport via ATP transporter, no gene assigned.
- ATP [cytosol] + L-Glutamate [extracellular space] + H2O [cytosol] -> ADP [cytosol] + L-Glutamate [cytosol] + H+ [cytosol] + Phosphate [cytosol]. L-glutamate transport via ABC system (EC 3.6.3.21), encoded by k141_0_60 or k141_147_7 or k141_53_22 or k141_76_22 or k141_96_146.
- ATP [cytosol] + Glycine betaine [extracellular space] + H2O [cytosol] -> ADP [cytosol] + Glycine betaine [cytosol] + H+ [cytosol] + Phosphate [cytosol]. Glycine betaine transport via ABC system, encoded by k141_21_42 or (k141_21_42 and k141_21_43) or (k141_21_42 and k141_21_43 and k141_21_44) or (k141_21_42 and k141_21_43 and k141_70_12).
- ATP [cytosol] + Glycine [periplasm] + H2O [cytosol] -> ADP [cytosol] + Glycine [cytosol] + H+ [cytosol] + Phosphate [cytosol]. Glycine transport via ABC system, encoded by k141_56_6 or k141_56_8.
- ATP [cytosol] + Reduced glutathione [extracellular space] + H2O [cytosol] -> ADP [cytosol] + Reduced glutathione [cytosol] + H+ [cytosol] + Phosphate [cytosol]. Glutathione transport, encoded by k141_76_22.
- Hydrogen sulfide [cytosol] <-> Hydrogen sulfide [extracellular space]. H2s transport (diffusion), spontaneous (no gene).
- ATP [cytosol] + H2O [cytosol] + Protoheme [extracellular space] -> ADP [cytosol] + H+ [cytosol] + Protoheme [cytosol] + Phosphate [cytosol]. Heme transport via ABC system (EC 3.6.3.41), encoded by k141_104_277.
- ATP [cytosol] + H2O [cytosol] + Hexanesulfonate [extracellular space] -> ADP [cytosol] + H+ [cytosol] + Hexanesulfonate [cytosol] + Phosphate [cytosol]. Hexanesulfonate transport via ABC system, encoded by k141_92_22.
- ATP [cytosol] + H2O [cytosol] + L-Histidine [extracellular space] -> ADP [cytosol] + H+ [cytosol] + L-Histidine [cytosol] + Phosphate [cytosol]. L-histidine transport via ABC system (EC 3.6.3.21), encoded by k141_0_60 or k141_147_7 or k141_56_6 or k141_96_146.
- 4-Amino-5-hydroxymethyl-2-methylpyrimidine [extracellular space] + ATP [cytosol] + H2O [cytosol] -> 4-Amino-5-hydroxymethyl-2-methylpyrimidine [cytosol] + ADP [cytosol] + H+ [cytosol] + Phosphate [cytosol]. Hydroxymethl pyrimidine phosphate ABC transport, encoded by k141_46_55 or k141_98_17.
- ATP [cytosol] + H2O [cytosol] + L-Isoleucine [extracellular space] -> ADP [cytosol] + H+ [cytosol] + L-Isoleucine [cytosol] + Phosphate [cytosol]. L-isoleucine transport via ABC system, encoded by k141_0_60 or k141_147_7 or k141_56_8 or k141_96_146.
- H+ [extracellular space] + Myo-Inositol [extracellular space] -> H+ [cytosol] + Myo-Inositol [cytosol]. Inositol transport in via proton symport, encoded by k141_15_47.
- ATP [cytosol] + H2O [cytosol] + L-Leucine [extracellular space] -> ADP [cytosol] + H+ [cytosol] + L-Leucine [cytosol] + Phosphate [cytosol]. L-leucine transport via ABC system, encoded by k141_0_60 or k141_147_7 or k141_56_8 or k141_96_146.
- H+ [extracellular space] + L-Leucine [extracellular space] -> H+ [cytosol] + L-Leucine [cytosol]. L leucine reversible transport via proton symport, encoded by k141_126_13.
- ATP [cytosol] + H2O [cytosol] + Laminaribiose [extracellular space] -> ADP [cytosol] + H+ [cytosol] + Laminaribiose [cytosol] + Phosphate [cytosol]. Laminoribiose transport via ABC-transporter, no gene assigned.
- ATP [cytosol] + H2O [cytosol] + Maltotriose [extracellular space] -> ADP [cytosol] + H+ [cytosol] + Maltotriose [cytosol] + Phosphate [cytosol]. Maltotriose transport via ABC system (EC 3.6.3), no gene assigned.
- D-Malate [extracellular space] <-> D-Malate [cytosol]. D-Malate transport (transport mechanism unknown - evidence from biolog data), no gene assigned.
- H+ [extracellular space] + L-Malate [extracellular space] -> H+ [cytosol] + L-Malate [cytosol]. L malate reversible transport via proton symport, encoded by k141_92_61.
- ATP [cytosol] + H2O [cytosol] + Mannotetraose [extracellular space] -> ADP [cytosol] + H+ [cytosol] + Mannotetraose [cytosol] + Phosphate [cytosol]. Mannotetraose transport via ABC transporter, no gene assigned.
- ATP [cytosol] + H2O [cytosol] + L-Methionine [extracellular space] -> ADP [cytosol] + H+ [cytosol] + L-Methionine [cytosol] + Phosphate [cytosol]. L-methionine transport via ABC system, encoded by k141_0_60 or k141_146_5 or k141_147_7 or k141_21_42 or k141_60_42 or k141_96_146.
- 4 H+ [cytosol] + Sodium [cytosol] + NADH [cytosol] + Ubiquinone-8 [cytosol] -> 3 H+ [periplasm] + Sodium [periplasm] + NAD+ [cytosol] + Ubiquinol-8 [cytosol]. NADH: quinone oxidoreductas, NQR-type, encoded by k141_21_10 and k141_21_11 and k141_21_7 and k141_21_9.
- Potassium [periplasm] + Sodium [periplasm] -> Potassium [cytosol] + Sodium [cytosol]. Potassium/sodium symport system (periplasm), encoded by k141_86_176.
- Potassium [extracellular space] <-> Potassium [cytosol]. Potassium transport via uniport (facilitated diffusion), encoded by k141_94_35.
- Potassium [cytosol] + Sodium [extracellular space] -> Potassium [extracellular space] + Sodium [cytosol]. NAKtr, encoded by k141_127_57.
- ATP [cytosol] + H2O [cytosol] + Potassium [extracellular space] -> ADP [cytosol] + H+ [cytosol] + Potassium [cytosol] + Phosphate [cytosol]. Potassium ABC transporter (EC 3.6.3.10, 3.6.3.12), encoded by k141_21_38 or k141_21_39 or k141_56_30 or (k141_21_38 and k141_21_39) or (k141_21_37 and k141_21_38 and k141_21_39).
- 2 H+ [extracellular space] + Sodium [cytosol] -> 2 H+ [cytosol] + Sodium [extracellular space]. Sodium proton antiporter (H:NA is 2), encoded by k141_22_79 or k141_76_33 or (k141_129_24 and k141_76_33) or (k141_22_78 and k141_22_79).
- H+ [periplasm] + Ammonium [periplasm] -> H+ [cytosol] + Ammonium [cytosol]. Ammonia ireversible transport (periplasm), encoded by k141_70_166.
- Oxalate [extracellular space] <-> Oxalate [cytosol]. OXAt_1, no gene assigned.
- Pimelate [extracellular space] -> Pimelate [cytosol]. PIMEtr, no gene assigned.
- ATP [cytosol] + H2O [cytosol] + Phosphate [extracellular space] -> ADP [cytosol] + H+ [cytosol] + 2 Phosphate [cytosol]. Phosphate transport via ABC system (EC 3.6.3.27), encoded by k141_70_102 or k141_70_103 or k141_70_104 or k141_75_23 or (k141_70_102 and k141_70_103) or (k141_70_102 and k141_70_104) or (k141_70_102 and k141_70_103 and k141_70_104) or (k141_70_102 and k141_70_104 and k141_70_105) or (k141_70_102 and k141_70_103 and k141_70_104 and k141_70_105).
- 3 Sodium [extracellular space] + Phosphate [extracellular space] -> 3 Sodium [cytosol] + Phosphate [cytosol]. Phosphate transport in/out via three Na+ symporter, encoded by k141_67_7.
- H2O [cytosol] + Sodium [cytosol] + Diphosphate [cytosol] -> H+ [cytosol] + Sodium [extracellular space] + 2 Phosphate [cytosol]. Inorganic diphosphatase (sodium translocation), encoded by k141_96_91.
- ATP [cytosol] + H2O [cytosol] + Diphosphate [extracellular space] -> ADP [cytosol] + H+ [cytosol] + Phosphate [cytosol] + Diphosphate [cytosol]. Diphosphate transport in via ABC system, encoded by k141_70_102 and k141_70_104 and k141_70_105.
- H+ [extracellular space] + Diphosphate [extracellular space] -> H+ [cytosol] + Diphosphate [cytosol]. Diphosphate transporter,, encoded by k141_75_23.
- ATP [cytosol] + H2O [cytosol] + L-Proline [extracellular space] -> ADP [cytosol] + H+ [cytosol] + Phosphate [cytosol] + L-Proline [cytosol]. L-proline transport via ABC system, encoded by k141_0_60 or k141_104_220 or k141_147_7 or k141_21_42 or k141_96_146 or (k141_21_42 and k141_21_43) or (k141_21_42 and k141_21_43 and k141_21_44).
- ATP [cytosol] + H2O [cytosol] + Putrescine [extracellular space] -> ADP [cytosol] + H+ [cytosol] + Phosphate [cytosol] + Putrescine [cytosol]. Putrescine transport via ABC system (EC 3.6.3.31), encoded by k141_93_13 or (k141_93_13 and k141_93_14 and k141_93_15) or (k141_93_13 and k141_93_15 and k141_93_16) or (k141_93_13 and k141_93_14 and k141_93_15 and k141_93_16).
- H+ [extracellular space] + Raffinose [extracellular space] -> H+ [cytosol] + Raffinose [cytosol]. Raffinose transport in via proton symport, no gene assigned.
- H+ [extracellular space] + Riboflavin C17H20N4O6 [extracellular space] -> H+ [cytosol] + Riboflavin C17H20N4O6 [cytosol]. Riboflavin transport in via proton symport, encoded by k141_121_95 and k141_86_206.
- Salicylate [extracellular space] <-> Salicylate [cytosol]. SALCt, no gene assigned.
- ATP [cytosol] + H2O [cytosol] + L-Serine [periplasm] -> ADP [cytosol] + H+ [cytosol] + Phosphate [cytosol] + L-Serine [cytosol]. L-serine transport via ABC system (periplasm), encoded by k141_56_8.
- ATP [cytosol] + H2O [cytosol] + Iron bound extracellular staphyloferrin A [extracellular space] -> ADP [cytosol] + Fe2+ [cytosol] + H+ [cytosol] + Phosphate [cytosol] + Staphyloferrin A [cytosol]. Siderophore Mediated Iron Acquisition: Staphyloferrin B transport via ABC, encoded by k141_9_7.
- ATP [cytosol] + H2O [cytosol] + Staphyloferrin A [cytosol] -> ADP [cytosol] + H+ [cytosol] + Phosphate [cytosol] + Staphyloferrin A [extracellular space]. Siderophore Mediated Iron Acquisition: Staphyloferrin A export, encoded by k141_9_7.
- H+ [extracellular space] + Sulfate [extracellular space] -> H+ [cytosol] + Sulfate [cytosol]. Sulfate transport in via proton symport, encoded by k141_104_257.
- ATP [cytosol] + H2O [cytosol] + Spermidine [extracellular space] -> ADP [cytosol] + H+ [cytosol] + Phosphate [cytosol] + Spermidine [cytosol]. Spermidine transport via ABC system (EC 3.6.3.31), encoded by k141_93_13 or k141_93_15 or (k141_93_13 and k141_93_14 and k141_93_15) or (k141_93_13 and k141_93_15 and k141_93_16).
- ATP [cytosol] + H2O [cytosol] + Sulfate [extracellular space] -> ADP [cytosol] + H+ [cytosol] + Phosphate [cytosol] + Sulfate [cytosol]. Sulfate transport via ABC system (EC 3.6.3.25), encoded by k141_101_10 or k141_104_257 or k141_56_6.
- Sulfur [extracellular space] <-> Sulfur [cytosol]. Sulfur diffusion, spontaneous (no gene).
- D-tartrate [extracellular space] <-> D-tartrate [cytosol]. D-tartrate transport (transport mechanism unknown - evidence from biolog data), no gene assigned.
- ATP [cytosol] + H2O [cytosol] + Taurine [extracellular space] -> ADP [cytosol] + H+ [cytosol] + Phosphate [cytosol] + Taurine [cytosol]. Taurine transport via ABC system (EC 3.6.3.36), encoded by k141_92_22.
- H+ [extracellular space] + Urate [extracellular space] -> H+ [cytosol] + Urate [cytosol]. Urate permease, encoded by k141_163_69.
- H+ [extracellular space] + Uracil [extracellular space] -> H+ [cytosol] + Uracil [cytosol]. Uracil transport in via proton symport, encoded by k141_163_69.
- ATP [cytosol] + H2O [cytosol] + L-Valine [extracellular space] -> ADP [cytosol] + H+ [cytosol] + Phosphate [cytosol] + L-Valine [cytosol]. L-valine transport via ABC system, encoded by k141_0_60 or k141_147_7 or k141_56_8 or k141_96_146.
- H+ [extracellular space] + L-Valine [extracellular space] -> H+ [cytosol] + L-Valine [cytosol]. L valine reversible transport via proton symport, encoded by k141_126_13.
- H+ [extracellular space] + Xanthine [extracellular space] -> H+ [cytosol] + Xanthine [cytosol]. Xanthine transport in via proton symport, encoded by k141_163_69.
- ATP [cytosol] + H2O [cytosol] + Xylotriose [extracellular space] -> ADP [cytosol] + H+ [cytosol] + Phosphate [cytosol] + Xylotriose [cytosol]. Xylotriose ABC transport, no gene assigned.
- ATP [cytosol] + H2O [cytosol] + Xylan (4 backbone units, 1 glcur side chain) [extracellular space] -> ADP [cytosol] + H+ [cytosol] + Phosphate [cytosol] + Xylan (4 backbone units, 1 glcur side chain) [cytosol]. Oligo-xylan ABC transport, no gene assigned.
- ATP [cytosol] + H2O [cytosol] + Xylobiose [extracellular space] -> ADP [cytosol] + H+ [cytosol] + Phosphate [cytosol] + Xylobiose [cytosol]. Xylobiose ABC transport, no gene assigned.
- ATP [cytosol] + H2O [cytosol] + D-Xylose [extracellular space] -> ADP [cytosol] + H+ [cytosol] + Phosphate [cytosol] + D-Xylose [cytosol]. D-xylose transport via ABC system, encoded by k141_21_102.
- H+ [extracellular space] + D-Xylose [extracellular space] -> H+ [cytosol] + D-Xylose [cytosol]. D-xylose transport in via proton symport, encoded by k141_15_47.
- ATP [cytosol] + H2O [cytosol] + Zinc [extracellular space] -> ADP [cytosol] + H+ [cytosol] + Phosphate [cytosol] + Zinc [cytosol]. Zinc transport via ABC system (EC 3.6.3.5), encoded by k141_104_220 or k141_6_4 or (k141_104_219 and k141_104_220) or (k141_104_220 and k141_126_43) or (k141_126_43 and k141_21_88).
- Folate [extracellular space] -> Folate [cytosol]. Facilitated diffusion, encoded by k141_121_95 and k141_86_206.
- R Acetoin [extracellular space] + ATP [cytosol] + H2O [cytosol] -> R Acetoin [cytosol] + ADP [cytosol] + H+ [cytosol] + Phosphate [cytosol]. Acetoin transport via ABC system, encoded by k141_96_146 or (k141_53_22 and k141_63_4).
- R Acetoin [cytosol] + ATP [cytosol] + H2O [cytosol] -> R Acetoin [extracellular space] + ADP [cytosol] + H+ [cytosol] + Phosphate [cytosol]. Acetoin efflux  via ABC system, encoded by k141_53_22 and k141_63_4.
- ATP [cytosol] + Choline [extracellular space] + H2O [cytosol] -> ADP [cytosol] + Choline [cytosol] + H+ [cytosol] + Phosphate [cytosol]. Choline transport via ABC system, encoded by k141_21_42 or (k141_21_42 and k141_21_43 and k141_70_12).
- ATP [cytosol] + Choline [cytosol] + H2O [cytosol] -> ADP [cytosol] + Choline [extracellular space] + H+ [cytosol] + Phosphate [cytosol]. T00114b, encoded by k141_21_42.
- Co2+ [cytosol] <-> Co2+ [extracellular space]. Cobalt (Co+2) transport via diffusion (extracellular to cytoplasm), encoded by k141_104_204 or k141_159_65 or k141_75_28.
- ATP [cytosol] + Co2+ [extracellular space] + H2O [cytosol] -> ADP [cytosol] + Co2+ [cytosol] + H+ [cytosol] + Phosphate [cytosol]. Cobalt transport via ABC system, encoded by k141_104_277 or k141_153_11 or k141_92_22 or (k141_104_277 and k141_121_95).
- ATP [cytosol] + Copper [extracellular space] + H2O [cytosol] -> ADP [cytosol] + Copper [cytosol] + H+ [cytosol] + Phosphate [cytosol]. Copper transport via ABC system (EC 3.6.3.4), encoded by k141_44_71.
- ATP [cytosol] + Copper [cytosol] + H2O [cytosol] -> ADP [cytosol] + Copper [extracellular space] + H+ [cytosol] + Phosphate [cytosol]. Copper export via ATPase (EC 3.6.3.4), encoded by k141_44_71.
- L-Lactate [extracellular space] <-> L-Lactate [cytosol]. LACLt2, encoded by k141_75_18.
- 2 H+ [extracellular space] + L-Lactate [cytosol] + L-Malate [extracellular space] + Sodium [cytosol] -> 2 H+ [cytosol] + L-Lactate [extracellular space] + L-Malate [cytosol] + Sodium [extracellular space]. Malate HNa lactate antiporter, encoded by k141_129_24.
- ATP [cytosol] + H2O [cytosol] + D-Methionine [extracellular space] -> ADP [cytosol] + H+ [cytosol] + D-Methionine [cytosol] + Phosphate [cytosol]. D-methionine transport via ABC system, encoded by k141_146_5 or k141_147_7 or k141_21_42 or k141_60_42 or (k141_21_43 and k141_76_22).
- H+ [extracellular space] + D-Methionine [cytosol] -> H+ [cytosol] + D-Methionine [extracellular space]. Methionine antiporter, encoded by k141_44_100.
- ATP [cytosol] + H2O [cytosol] + Magnesium [extracellular space] -> ADP [cytosol] + H+ [cytosol] + Magnesium [cytosol] + Phosphate [cytosol]. Magnesium transport via ABC system (EC 3.6.3.2), encoded by k141_159_65.
- Magnesium [cytosol] <-> Magnesium [extracellular space]. Magnesium transport in/out via permease (no H+), encoded by k141_104_204 or k141_126_75 or k141_159_65 or k141_21_22 or k141_75_28.
- ATP [cytosol] + H2O [cytosol] + Manganese [extracellular space] -> ADP [cytosol] + H+ [cytosol] + Manganese [cytosol] + Phosphate [cytosol]. Manganese transport via ABC system (EC 3.6.3.35), encoded by k141_104_220 or k141_44_94 or (k141_104_220 and k141_126_43).
- 2 H+ [extracellular space] + Manganese [cytosol] -> 2 H+ [cytosol] + Manganese [extracellular space]. Mn2t, encoded by k141_92_16.
- H+ [extracellular space] + Manganese [extracellular space] -> H+ [cytosol] + Manganese [cytosol]. Manganese transport in via proton symport, encoded by k141_92_16.
- ATP [cytosol] + H2O [cytosol] + Molybdate [extracellular space] -> ADP [cytosol] + H+ [cytosol] + Molybdate [cytosol] + Phosphate [cytosol]. Molybdate transport via ABC system (EC 3.6.3.29), encoded by k141_146_5 and k141_93_15.
- ATP [cytosol] + H2O [cytosol] + Molybdate [cytosol] -> ADP [cytosol] + H+ [cytosol] + Molybdate [extracellular space] + Phosphate [cytosol]. T06232b (EC 3.6.3.29), encoded by k141_146_5 and k141_93_15.
- ATP [cytosol] + H2O [cytosol] + Nickel [extracellular space] -> ADP [cytosol] + H+ [cytosol] + Nickel [cytosol] + Phosphate [cytosol]. Nickel transport via ABC system (EC 3.6.3.24), encoded by k141_56_27 or k141_76_22.
- Nickel [cytosol] <-> Nickel [extracellular space]. Nickel transport in/out via permease(noH+), encoded by k141_75_28.
- ATP [cytosol] + H2O [cytosol] + D-Ribose [extracellular space] -> ADP [cytosol] + H+ [cytosol] + Phosphate [cytosol] + D-Ribose [cytosol]. D-ribose transport via ABC system (EC 3.6.3.17), encoded by k141_153_11 or k141_21_102 or (k141_21_102 and k141_56_78).
- ATP [cytosol] + H2O [cytosol] + D-Ribose [cytosol] -> ADP [cytosol] + H+ [cytosol] + Phosphate [cytosol] + D-Ribose [extracellular space]. D ribose transport out via ABC system, encoded by k141_153_11.

Genes: k141_96_146, k141_53_22, k141_63_4, k141_0_60, k141_147_7, k141_56_8, k141_138_11, k141_15_47, k141_92_61, k141_76_22, k141_121_95, k141_86_206, k141_49_120, k141_44_71, k141_6_4, k141_21_42, k141_21_43, k141_70_12, k141_104_204, k141_159_65, k141_75_28, k141_104_277, k141_153_11, k141_92_22, k141_98_20, k141_138_22, k141_0_8, k141_46_3, k141_9_7, k141_0_38, k141_0_39, k141_104_220, k141_93_13, k141_46_55, k141_75_21, k141_92_2, k141_9_6, k141_22_121, k141_56_6, k141_22_123, k141_64_22, k141_101_10, k141_21_44, k141_98_17, k141_21_38, k141_21_39, k141_56_30, k141_21_37, k141_94_35, k141_75_18, k141_126_13, k141_129_24, k141_146_5, k141_60_42, k141_44_100, k141_126_75, k141_21_22, k141_44_94, k141_126_43, k141_92_16, k141_93_15, k141_21_10, k141_21_11, k141_21_7, k141_21_9, k141_86_176, k141_127_57, k141_22_79, k141_76_33, k141_22_78, k141_70_166, k141_56_27, k141_70_102, k141_70_103, k141_70_104, k141_75_23, k141_70_105, k141_67_7, k141_96_91, k141_93_14, k141_93_16, k141_21_102, k141_56_78, k141_104_257, k141_163_69, k141_104_219, k141_21_88